Pathway: Metabolic pathways - Saxibacter everestensis (part 5 of 7)
KEGG pathway sevr01100
Organism: Saxibacter everestensis (Prokaryotes > Bacteria > Actinomycetota > Saxibacter)
Derived from the reference map by orthology, which does not show that the pathway is active here.

[Further reactions]
Coenzyme F420-0 <=> Coenzyme F420-1. Coenzyme F420-0 + GTP + L-Glutamate <=> Coenzyme F420-1 + GDP + Orthophosphate (R09399, EC 6.3.2.31). Catalysed by dehydro coenzyme F420 reductase / coenzyme F420-0:L-glutamate ligase / coenzyme F420-1:gamma-L-glutamate ligase: cofE (LWF01_11275).
Coenzyme F420-1 <=> Coenzyme F420. Coenzyme F420-1 + GTP + L-Glutamate <=> Coenzyme F420 + GDP + Orthophosphate (R09400, EC 6.3.2.34). Catalysed by dehydro coenzyme F420 reductase / coenzyme F420-0:L-glutamate ligase / coenzyme F420-1:gamma-L-glutamate ligase: cofE.
Maleic acid <=> Fumarate (R01087, EC 5.2.1.1). Catalysed by maleate isomerase: LWF01_01455.
L-Threonine <=> 2-Oxobutanoate. L-Threonine <=> 2-Oxobutanoate + Ammonia (R00996, EC 4.3.1.19). Catalysed by threonine dehydratase: LWF01_07235, ilvA.
L-Serine <=> O-Acetyl-L-serine. L-Serine + Acetyl-CoA <=> O-Acetyl-L-serine + CoA (R00586, EC 2.3.1.30). Catalysed by serine O-acetyltransferase: cysE (LWF01_04290), LWF01_19150.
N-Acetyl-D-mannosamine 6-phosphate <=> N-Acetylneuraminate 9-phosphate. N-Acetylneuraminate 9-phosphate + Orthophosphate <=> N-Acetyl-D-mannosamine 6-phosphate + Phosphoenolpyruvate + H2O (R04435, EC 2.5.1.56). Catalysed by N-acetylneuraminate synthase: LWF01_03420.
Ammonia <=> L-Glutamine. ATP + L-Glutamate + Ammonia <=> ADP + Orthophosphate + L-Glutamine (R00253, EC 6.3.1.2). Catalysed by glutamine synthetase: glnA (LWF01_06800), glnA (LWF01_06925), LWF01_13560.
Very-long-chain acyl-CoA <=> Very-long-chain alpha-carboxyacyl-CoA. ATP + Very-long-chain acyl-CoA + HCO3- <=> ADP + Orthophosphate + Very-long-chain alpha-carboxyacyl-CoA (R13256, EC 6.4.1.-). Catalysed by acetyl-CoA/propionyl-CoA/long-chain acyl-CoA carboxylase, biotin carboxylase, biotin carboxyl carrier protein: LWF01_11050; propionyl-CoA/long-chain acyl-CoA carboxylase carboxyl transferase subunit: LWF01_11410.
(2R)-O-Phospho-3-sulfolactate <=> (2R)-3-Sulfolactate. (2R)-O-Phospho-3-sulfolactate + H2O <=> (2R)-3-Sulfolactate + Orthophosphate (R05789, EC 3.1.3.71). Catalysed by 2-phosphosulfolactate phosphatase: LWF01_07535.
(2R)-3-Sulfolactate <=> 3-Sulfopyruvate. (2R)-3-Sulfolactate + NAD+ <=> 3-Sulfopyruvate + NADH + H+ (R07136, EC 1.1.1.37). Catalysed by malate dehydrogenase: LWF01_11640.
Propanoyl-CoA <=> Propenoyl-CoA. Propanoyl-CoA + Oxygen <=> Propenoyl-CoA + Hydrogen peroxide (R12356, EC 1.3.3.6). Catalysed by acyl-CoA oxidase: LWF01_08005.
3-Oxopropanoate <=> Acetyl-CoA. 3-Oxopropanoate + CoA + NAD+ <=> Acetyl-CoA + CO2 + NADH + H+ (R00705, EC 1.2.1.18, 1.2.1.27). Catalysed by malonate-semialdehyde dehydrogenase (acetylating) / methylmalonate-semialdehyde dehydrogenase: LWF01_18445.
3-Oxopropanoate <=> Acetyl-CoA. 3-Oxopropanoate + CoA + NADP+ <=> Acetyl-CoA + CO2 + NADPH + H+ (R00706, EC 1.2.1.18). Catalysed by malonate-semialdehyde dehydrogenase (acetylating) / methylmalonate-semialdehyde dehydrogenase: LWF01_18445.
2-Hydroxy-5-carboxymethylmuconate semialdehyde <=> 5-Carboxymethyl-2-hydroxymuconate. 2-Hydroxy-5-carboxymethylmuconate semialdehyde + NAD+ + H2O <=> 5-Carboxymethyl-2-hydroxymuconate + NADH + H+ (R04418, EC 1.2.1.60). Catalysed by 5-carboxymethyl-2-hydroxymuconic-semialdehyde dehydrogenase: hpaE (LWF01_17835).
Acetoacetate <=> (R)-3-Hydroxybutanoate. (R)-3-Hydroxybutanoate + NAD+ <=> Acetoacetate + NADH + H+ (R01361, EC 1.1.1.30). Catalysed by 3-hydroxybutyrate dehydrogenase: LWF01_02180.
3-Aminopropanal <=> beta-Alanine. 3-Aminopropanal + NAD+ + H2O <=> beta-Alanine + NADH + H+ (R00904, EC 1.2.1.3). Catalysed by aldehyde dehydrogenase (NAD+): LWF01_01105, LWF01_01310, LWF01_02155.
L-Aspartate <=> (2S)-2-Nitrobutanedioate. L-Aspartate + 3 NADPH + 3 H+ + 3 Oxygen <=> (2S)-2-Nitrobutanedioate + 3 NADP+ + 4 H2O (R12907, EC 1.14.13.248). Catalysed by L-aspartate N-monooxygenase (nitrosuccinate-forming): LWF01_14005.
L-Glutamate + L-Cysteine <=> gamma-L-Glutamyl-L-cysteine. ATP + L-Glutamate + L-Cysteine <=> ADP + Orthophosphate + gamma-L-Glutamyl-L-cysteine (R00894, EC 6.3.2.2). Catalysed by glutamate---cysteine ligase / carboxylate-amine ligase: LWF01_01040, LWF01_03840.
UDP-N-acetyl-alpha-D-glucosamine <=> UDP-N-acetyl-2-amino-2-deoxy-D-glucuronate. UDP-N-acetyl-alpha-D-glucosamine + 2 NAD+ + H2O <=> UDP-N-acetyl-2-amino-2-deoxy-D-glucuronate + 2 NADH + 2 H+ (R00421, EC 1.1.1.136). Catalysed by UDP-N-acetyl-D-glucosamine dehydrogenase: LWF01_19170.
Decaprenol phosphate + UDP-N-acetyl-D-glucosamine <=> GlcNAc-pyrophosphoryldecaprenol. UDP-N-acetyl-D-glucosamine + Decaprenol phosphate <=> UMP + GlcNAc-pyrophosphoryldecaprenol (R12075, EC 2.7.8.35). Catalysed by UDP-GlcNAc:undecaprenyl-phosphate/decaprenyl-phosphate GlcNAc-1-phosphate transferase: LWF01_10060.
L-Arginine <=> Agmatine. L-Arginine <=> Agmatine + CO2 (R00566, EC 4.1.1.19). Catalysed by arginine decarboxylase: LWF01_05710.
gamma-Glutamyl-gamma-aminobutyraldehyde <=> 4-(L-gamma-Glutamylamino)butanoate. gamma-Glutamyl-gamma-aminobutyraldehyde + NAD+ + H2O <=> 4-(L-gamma-Glutamylamino)butanoate + NADH + H+ (R07417, EC 1.2.1.99). Catalysed by 4-(gamma-glutamylamino)butanal dehydrogenase: LWF01_13095.
gamma-Glutamyl-gamma-aminobutyraldehyde <=> 4-(L-gamma-Glutamylamino)butanoate. gamma-Glutamyl-gamma-aminobutyraldehyde + NADP+ + H2O <=> 4-(L-gamma-Glutamylamino)butanoate + NADPH + H+ (R07418, EC 1.2.1.99). Catalysed by 4-(gamma-glutamylamino)butanal dehydrogenase: LWF01_13095.
1-Acyl-sn-glycerol 3-phosphate <=> Phosphatidate. Phosphatidate + CoA <=> 1-Acyl-sn-glycerol 3-phosphate + Acyl-CoA (R02241, EC 2.3.1.51). Catalysed by 1-acyl-sn-glycerol-3-phosphate acyltransferase: LWF01_05350, LWF01_07095, LWF01_07255, LWF01_18765.
(S)-1-Pyrroline-5-carboxylate <=> L-Proline. L-Proline + NAD+ <=> (S)-1-Pyrroline-5-carboxylate + NADH + H+ (R01248, EC 1.5.1.2). Catalysed by pyrroline-5-carboxylate reductase: proC.
Ectoine <=> N(alpha)-Acetyl-L-2,4-diaminobutyrate. Ectoine + H2O <=> N(alpha)-Acetyl-L-2,4-diaminobutyrate (R09800, EC 3.5.4.44). Catalysed by ectoine hydrolase: LWF01_14565.
Phosphatidate <=> CDP-diacylglycerol. CTP + Phosphatidate <=> Diphosphate + CDP-diacylglycerol (R01799, EC 2.7.7.41). Catalysed by phosphatidate cytidylyltransferase: LWF01_04770.
L-Ornithine <=> D-Ornithine (R00672, EC 5.1.1.10). Catalysed by amino-acid racemase: LWF01_19080.
L-Arogenate <=> L-Phenylalanine. L-Arogenate <=> L-Phenylalanine + H2O + CO2 (R00691, EC 4.2.1.51, 4.2.1.91). Catalysed by cyclohexadienyl dehydratase: LWF01_14835; prephenate dehydratase: pheA.
N-Acetyl-D-mannosamine <=> N-Acetylneuraminate. N-Acetylneuraminate + Orthophosphate <=> N-Acetyl-D-mannosamine + Phosphoenolpyruvate + H2O (R01804, EC 2.5.1.56). Catalysed by N-acetylneuraminate synthase: LWF01_03420.
Starch <=> D-Glucose 1-phosphate. Starch + Orthophosphate <=> Amylose + D-Glucose 1-phosphate (R02111, EC 2.4.1.1). Catalysed by 4-alpha-glucanotransferase: LWF01_09815.
D-Glucose 1-phosphate <=> D-Glucose 6-phosphate (R08639, EC 5.4.2.2). Catalysed by phosphoglucomutase: pgm.
UDP-N-acetyl-alpha-D-glucosamine <=> UDP-N-acetyl-D-mannosamine (R00420, EC 5.1.3.14). Catalysed by UDP-N-acetylglucosamine 2-epimerase (non-hydrolysing): wecB (LWF01_00005).
Hexadecanoic acid <=> Palmitoyl-CoA. ATP + Hexadecanoic acid + CoA <=> AMP + Palmitoyl-CoA + Diphosphate (R01280, EC 6.2.1.3). Catalysed by long-chain-fatty-acid---CoA ligase: LWF01_07070, LWF01_09230, LWF01_11335.
D-Ribose 5-phosphate <=> 5-Phospho-alpha-D-ribose 1-diphosphate. ATP + D-Ribose 5-phosphate <=> AMP + 5-Phospho-alpha-D-ribose 1-diphosphate (R01049, EC 2.7.6.1). Catalysed by ribose-phosphate pyrophosphokinase: LWF01_11605.
D-Ribose 5-phosphate + D-Glyceraldehyde 3-phosphate + L-Glutamine <=> Pyridoxal phosphate. D-Ribose 5-phosphate + D-Glyceraldehyde 3-phosphate + L-Glutamine <=> Pyridoxal phosphate + L-Glutamate + 3 H2O + Orthophosphate (R10089, EC 4.3.3.6). Catalysed by pyridoxal 5'-phosphate synthase pdxS subunit: pdxS (LWF01_03260); pyridoxal 5'-phosphate synthase pdxT subunit: pdxT (LWF01_03265).
2-Oxoadipate <=> Glutaryl-CoA. 2-Oxoadipate + CoA + NAD+ <=> Glutaryl-CoA + CO2 + NADH + H+ (R01933, EC 1.2.1.-). Catalysed by dihydrolipoyl dehydrogenase: lpdA.
Malonyl-[acyl-carrier protein] + Hexadecanoyl-[acp] <=> 3-Oxostearoyl-[acp]. Hexadecanoyl-[acp] + Malonyl-[acyl-carrier protein] <=> 3-Oxostearoyl-[acp] + Acyl-carrier protein + CO2 (R07762, EC 2.3.1.179). Catalysed by 3-oxoacyl-[acyl-carrier-protein] synthase II: LWF01_06585.
3-Oxostearoyl-[acp] <=> (3R)-3-Hydroxyoctadecanoyl-[acyl-carrier protein]. 3-Oxostearoyl-[acp] + NADPH + H+ <=> (3R)-3-Hydroxyoctadecanoyl-[acyl-carrier protein] + NADP+ (R07763, EC 1.1.1.100). Catalysed by 3-oxoacyl-[acyl-carrier protein] reductase: LWF01_07990, LWF01_08120, LWF01_14310, LWF01_14960, LWF01_15490.
Octanoic acid <=> [Lipoyl-carrier protein E2]-N6-octanoyl-L-lysine. ATP + Octanoic acid + Lipoyl-carrier protein E2 <=> [Lipoyl-carrier protein E2]-N6-octanoyl-L-lysine + AMP + Diphosphate (R12429, EC 6.3.1.20). Catalysed by lipoate---protein ligase: LWF01_04455.
Retinol <=> Retinal. Retinol + NAD+ <=> Retinal + NADH + H+ (R02124, EC 1.1.1.1). Catalysed by S-(hydroxymethyl)glutathione dehydrogenase / alcohol dehydrogenase: LWF01_07495, LWF01_10620.
CoA <=> Acyl-carrier protein. CoA + Apo-[acyl-carrier protein] <=> Adenosine 3',5'-bisphosphate + Acyl-carrier protein (R01625, EC 2.7.8.7). Catalysed by holo-[acyl-carrier protein] synthase: LWF01_03755.
Acetoacetyl-CoA <=> (S)-3-Hydroxybutanoyl-CoA. (S)-3-Hydroxybutanoyl-CoA + NADP+ <=> Acetoacetyl-CoA + NADPH + H+ (R01976, EC 1.1.1.157). Catalysed by 3-hydroxybutyryl-CoA dehydrogenase: LWF01_07130, LWF01_09995, LWF01_13820, LWF01_18495.
3-Oxopropanoate <=> beta-Alanine. beta-Alanine + 2-Oxoglutarate <=> 3-Oxopropanoate + L-Glutamate (R00908, EC 2.6.1.19, 2.6.1.55). Catalysed by 4-aminobutyrate aminotransferase: LWF01_14590; 4-aminobutyrate aminotransferase / (S)-3-amino-2-methylpropionate transaminase / 5-aminovalerate transaminase: gabT; taurine---2-oxoglutarate transaminase: LWF01_18440.
Propanoyl-CoA <=> 2-Methylacetoacetyl-CoA. Propanoyl-CoA + Acetyl-CoA <=> CoA + 2-Methylacetoacetyl-CoA (R00927, EC 2.3.1.16). Catalysed by acetyl-CoA acyltransferase: LWF01_06225.
Propanoyl-CoA <=> Enzyme N6-(S-propyldihydrolipoyl)lysine. Propanoyl-CoA + Enzyme N6-(dihydrolipoyl)lysine <=> CoA + Enzyme N6-(S-propyldihydrolipoyl)lysine (R10998, EC 2.3.1.168). Catalysed by 2-oxoisovalerate dehydrogenase E2 component (dihydrolipoyl transacylase): LWF01_13720, LWF01_18055.
Fumarate <=> L-Aspartate. L-Aspartate <=> Fumarate + Ammonia (R00490, EC 4.3.1.1). Catalysed by aspartate ammonia-lyase: aspA (LWF01_02175).
L-Glutamate <=> L-Glutamine. L-Glutamine + H2O <=> L-Glutamate + Ammonia (R00256, EC 3.5.1.2, 6.3.5.5). Catalysed by carbamoyl-phosphate synthase large subunit: carB; carbamoyl-phosphate synthase small subunit: carA; phosphoribosylformylglycinamidine synthase subunit PurQ / glutaminase: purQ.
L-Glutamate <=> D-Glutamate (R00260, EC 5.1.1.3). Catalysed by glutamate racemase: murI (LWF01_11720).
2-Oxoglutarate <=> L-Glutamate. 2 L-Glutamate + NADP+ <=> L-Glutamine + 2-Oxoglutarate + NADPH + H+ (R00114, EC 1.4.1.13). Catalysed by glutamate synthase (NADPH) large chain: gltB; glutamate synthase (NADPH) small chain: LWF01_08495.
L-Glutamate <=> (S)-1-Pyrroline-5-carboxylate. (S)-1-Pyrroline-5-carboxylate + NAD+ + 2 H2O <=> L-Glutamate + NADH + H+ (R00707, EC 1.2.1.88). Catalysed by RHH-type transcriptional regulator, proline utilization regulon repressor / proline dehydrogenase / delta 1-pyrroline-5-carboxylate dehydrogenase: LWF01_12195.
2-Oxoglutarate <=> L-Glutamate. L-Glutamate + NAD+ + H2O <=> 2-Oxoglutarate + Ammonia + NADH + H+ (R00243, EC 1.4.1.2). Catalysed by glutamate dehydrogenase: LWF01_11100.
Glyoxylate <=> 2-Hydroxy-3-oxopropanoate. 2 Glyoxylate <=> 2-Hydroxy-3-oxopropanoate + CO2 (R00013, EC 4.1.1.47). Catalysed by tartronate-semialdehyde synthase: gcl (LWF01_15215).
L-erythro-4-Hydroxyglutamate <=> L-1-Pyrroline-3-hydroxy-5-carboxylate. L-1-Pyrroline-3-hydroxy-5-carboxylate + NAD+ + 2 H2O <=> L-erythro-4-Hydroxyglutamate + NADH + H+ (R04444, EC 1.2.1.88). Catalysed by RHH-type transcriptional regulator, proline utilization regulon repressor / proline dehydrogenase / delta 1-pyrroline-5-carboxylate dehydrogenase: LWF01_12195.
L-erythro-4-Hydroxyglutamate <=> L-1-Pyrroline-3-hydroxy-5-carboxylate. L-1-Pyrroline-3-hydroxy-5-carboxylate + NADP+ + 2 H2O <=> L-erythro-4-Hydroxyglutamate + NADPH + H+ (R04445, EC 1.2.1.88). Catalysed by RHH-type transcriptional regulator, proline utilization regulon repressor / proline dehydrogenase / delta 1-pyrroline-5-carboxylate dehydrogenase: LWF01_12195.
L-erythro-4-Hydroxyglutamate <=> L-4-Hydroxyglutamate semialdehyde. L-erythro-4-Hydroxyglutamate + NADH + H+ <=> L-4-Hydroxyglutamate semialdehyde + NAD+ + H2O (R05051, EC 1.2.1.88). Catalysed by RHH-type transcriptional regulator, proline utilization regulon repressor / proline dehydrogenase / delta 1-pyrroline-5-carboxylate dehydrogenase: LWF01_12195.
Glyoxylate <=> Glycolate. Glycolate + Acceptor <=> Glyoxylate + Reduced acceptor (R00476, EC 1.1.99.14). Catalysed by glycolate dehydrogenase FAD-linked subunit: LWF01_04780, LWF01_13670, LWF01_16630.
Pyridoxine <=> Pyridoxine phosphate. ATP + Pyridoxine <=> ADP + Pyridoxine phosphate (R01909, EC 2.7.1.35). Catalysed by pyridoxine kinase: thiD (LWF01_08055).
Hydroxypyruvate <=> 2-Hydroxy-3-oxopropanoate (R01394, EC 5.3.1.22). Catalysed by hydroxypyruvate isomerase: LWF01_15225.
Glycine <=> L-Threonine. L-Threonine <=> Glycine + Acetaldehyde (R00751, EC 4.1.2.48). Catalysed by threonine aldolase: LWF01_05815.
Ammonia <=> Carbamoyl phosphate. ATP + Ammonia + HCO3- <=> ADP + Carbamoyl phosphate + H2O (R00150, EC 2.7.2.2). Catalysed by carbamate kinase: LWF01_00870.
Acetate <=> Acetyl adenylate. ATP + Acetate <=> Diphosphate + Acetyl adenylate (R00316, EC 6.2.1.1). Catalysed by acetyl-CoA synthetase: acs, LWF01_17195.
Acetyl adenylate <=> Acetyl-CoA. Acetyl adenylate + CoA <=> AMP + Acetyl-CoA (R00236, EC 6.2.1.1). Catalysed by acetyl-CoA synthetase: acs, LWF01_17195.
Acetaldehyde <=> Acetate. Acetaldehyde + NAD+ + H2O <=> Acetate + NADH + H+ (R00710, EC 1.2.1.3). Catalysed by aldehyde dehydrogenase (NAD+): LWF01_01105, LWF01_01310, LWF01_02155.
Phosphonoacetate <=> Acetate. Phosphonoacetate + H2O <=> Acetate + Orthophosphate (R00318, EC 3.11.1.2). Catalysed by phosphonoacetate hydrolase: phnA (LWF01_16335).
alpha-D-Ribose 1-methylphosphonate 5-triphosphate <=> alpha-D-Ribose 1-methylphosphonate 5-phosphate. alpha-D-Ribose 1-methylphosphonate 5-triphosphate + H2O <=> alpha-D-Ribose 1-methylphosphonate 5-phosphate + Diphosphate (R10186, EC 3.6.1.63). Catalysed by alpha-D-ribose 1-methylphosphonate 5-triphosphate diphosphatase: LWF01_09320.
Acetyl phosphate <=> Acetate. Acetyl phosphate + H2O <=> Acetate + Orthophosphate (R00317, EC 3.6.1.7). Catalysed by acylphosphatase: LWF01_09070.
Pyruvate <=> Acetyl-CoA. Pyruvate + CoA + NAD+ <=> Acetyl-CoA + CO2 + NADH + H+ (R00209, EC 1.2.1.104). Catalysed by pyruvate dehydrogenase E1 component: aceE (LWF01_06610), aceE (LWF01_15180); dihydrolipoyl dehydrogenase: lpdA; pyruvate dehydrogenase E2 component (dihydrolipoyllysine-residue acetyltransferase): sucB (LWF01_06960).
Pyruvate <=> L-Cysteine. L-Cysteine + H2O <=> Hydrogen sulfide + Pyruvate + Ammonia (R00782, EC 4.4.1.28). Catalysed by L-cysteine desulfidase: LWF01_04465.
D-Alanine <=> D-Alanyl-D-alanine. ATP + 2 D-Alanine <=> ADP + Orthophosphate + D-Alanyl-D-alanine (R01150, EC 6.3.2.4). Catalysed by D-alanine-D-alanine ligase: LWF01_04560, LWF01_17130.
Pyruvate <=> Mercaptopyruvate. Mercaptopyruvate + Thioredoxin <=> Hydrogen sulfide + Pyruvate + Thioredoxin disulfide (R03105, EC 2.8.1.2). Catalysed by thiosulfate/3-mercaptopyruvate sulfurtransferase: LWF01_03885, LWF01_06285.
L-Cysteine <=> D-Cysteine (R00903, EC 5.1.1.10). Catalysed by amino-acid racemase: LWF01_19080.
Pyruvate <=> Acetate. Pyruvate + Ubiquinone + H2O <=> Acetate + Ubiquinol + CO2 (R03145, EC 1.2.5.1). Catalysed by pyruvate dehydrogenase (quinone): LWF01_17210.
L-Cysteine + [Enzyme]-cysteine <=> [Enzyme]-S-sulfanylcysteine. [Enzyme]-cysteine + L-Cysteine <=> [Enzyme]-S-sulfanylcysteine + L-Alanine (R07460, EC 2.8.1.7). Catalysed by cysteine desulfurase: LWF01_04155, LWF01_09870.
Taurine <=> Sulfoacetaldehyde. Taurine + 2-Oxoglutarate <=> Sulfoacetaldehyde + L-Glutamate (R01684, EC 2.6.1.55). Catalysed by taurine---2-oxoglutarate transaminase: LWF01_18440.
Phosphoenolpyruvate <=> Pyruvate. Nucleoside triphosphate + Pyruvate <=> NDP + Phosphoenolpyruvate (R02320, EC 2.7.1.40). Catalysed by pyruvate kinase: pyk.
Enolpyruvoyl-2-diphospho-5'-guanosine <=> Dehydro coenzyme F420-0. Enolpyruvoyl-2-diphospho-5'-guanosine + 7,8-Didemethyl-8-hydroxy-5-deazariboflavin <=> GMP + Dehydro coenzyme F420-0 (R12648, EC 2.7.8.28). Catalysed by LPPG:FO 2-phospho-L-lactate transferase: LWF01_11270.
Dehydro coenzyme F420-0 <=> Coenzyme F420-0. Coenzyme F420-0 + FMN <=> Dehydro coenzyme F420-0 + Reduced FMN (R12720, EC 1.3.8.17). Catalysed by dehydro coenzyme F420 reductase / coenzyme F420-0:L-glutamate ligase / coenzyme F420-1:gamma-L-glutamate ligase: cofE.
Oxaloacetate <=> L-Aspartate. L-Aspartate + H2O + Oxygen <=> Oxaloacetate + Ammonia + Hydrogen peroxide (R00357, EC 1.4.3.16). Catalysed by L-aspartate oxidase: LWF01_09860.
2-Oxoglutarate <=> Succinyl-CoA. 2-Oxoglutarate + CoA + NAD+ <=> Succinyl-CoA + CO2 + NADH + H+ (R08549, EC 1.2.1.105). Catalysed by dihydrolipoyl dehydrogenase: lpdA; multifunctional 2-oxoglutarate metabolism enzyme: LWF01_10160.
D-Glutamate <=> D-Glutamine. D-Glutamine + H2O <=> D-Glutamate + Ammonia (R01579, EC 3.5.1.2). Catalysed by phosphoribosylformylglycinamidine synthase subunit PurQ / glutaminase: purQ.
L-Glutamine <=> D-Glutamine (R00579, EC 5.1.1.10). Catalysed by amino-acid racemase: LWF01_19080.
5'-Methylthioadenosine <=> 5'-S-Methyl-5'-thioinosine. 5'-Methylthioadenosine + H2O <=> 5'-S-Methyl-5'-thioinosine + Ammonia (R09660, EC 3.5.4.31). Catalysed by 5-methylthioadenosine/S-adenosylhomocysteine deaminase: LWF01_15065.
Succinate semialdehyde <=> 2,4-Dihydroxyhept-2-enedioate. Succinate semialdehyde + Pyruvate <=> 2,4-Dihydroxyhept-2-enedioate (R01647, EC 4.1.2.52). Catalysed by 4-hydroxy-2-oxoheptanedioate aldolase: LWF01_15910.
2-Hydroxy-6-oxoocta-2,4,7-trienoate <=> 3-Vinylcatechol. 3-Vinylcatechol + Oxygen <=> 2-Hydroxy-6-oxoocta-2,4,7-trienoate (R05404, EC 1.13.11.2). Catalysed by catechol 2,3-dioxygenase: LWF01_09410.
2-Methylpropanoyl-CoA <=> 2-Methylprop-2-enoyl-CoA. 2-Methylpropanoyl-CoA + Acceptor <=> 2-Methylprop-2-enoyl-CoA + Reduced acceptor (R02661, EC 1.3.8.5, 1.3.8.7). Catalysed by acyl-CoA dehydrogenase: LWF01_15710; short-chain 2-methylacyl-CoA dehydrogenase: LWF01_13020.
2-Methylprop-2-enoyl-CoA <=> (S)-3-Hydroxyisobutyryl-CoA. 2-Methylprop-2-enoyl-CoA + H2O <=> (S)-3-Hydroxyisobutyryl-CoA (R04224, EC 4.2.1.17). Catalysed by enoyl-CoA hydratase: LWF01_11845.
(S)-3-Hydroxyisobutyrate <=> (S)-Methylmalonate semialdehyde. (S)-3-Hydroxyisobutyrate + NAD+ <=> (S)-Methylmalonate semialdehyde + NADH + H+ (R05066, EC 1.1.1.31). Catalysed by 3-hydroxyisobutyrate dehydrogenase: mmsB (LWF01_02145), LWF01_17570.
(S)-Methylmalonate semialdehyde <=> Propanoyl-CoA. (S)-Methylmalonate semialdehyde + CoA + NAD+ <=> Propanoyl-CoA + CO2 + NADH + H+ (R00935, EC 1.2.1.27). Catalysed by malonate-semialdehyde dehydrogenase (acetylating) / methylmalonate-semialdehyde dehydrogenase: LWF01_18445.
(S)-Methylmalonate semialdehyde <=> Methylmalonate. (S)-Methylmalonate semialdehyde + NAD+ + H2O <=> Methylmalonate + NADH + H+ (R03869, EC 1.2.1.3). Catalysed by aldehyde dehydrogenase (NAD+): LWF01_01105, LWF01_01310, LWF01_02155.
(S)-Methylmalonate semialdehyde <=> L-3-Aminoisobutanoate. L-3-Aminoisobutanoate + 2-Oxoglutarate <=> (S)-Methylmalonate semialdehyde + L-Glutamate (R04188, EC 2.6.1.22). Catalysed by 4-aminobutyrate aminotransferase / (S)-3-amino-2-methylpropionate transaminase / 5-aminovalerate transaminase: gabT.
2-Methylpropanoyl-CoA <=> [Dihydrolipoyllysine-residue (2-methylpropanoyl)transferase] S-(2-methylpropanoyl)dihydrolipoyllysine. 2-Methylpropanoyl-CoA + Enzyme N6-(dihydrolipoyl)lysine <=> CoA + [Dihydrolipoyllysine-residue (2-methylpropanoyl)transferase] S-(2-methylpropanoyl)dihydrolipoyllysine (R02662, EC 2.3.1.168). Catalysed by 2-oxoisovalerate dehydrogenase E2 component (dihydrolipoyl transacylase): LWF01_13720, LWF01_18055.
2-Phenylacetamide <=> Phenylacetic acid. 2-Phenylacetamide + H2O <=> Phenylacetic acid + Ammonia (R02540, EC 3.5.1.4). Catalysed by amidase: LWF01_00605, LWF01_10375, LWF01_12980, LWF01_16610, LWF01_18400.
Maleylpyruvate <=> 3-Fumarylpyruvate (R03868, EC 5.2.1.4). Catalysed by maleylpyruvate isomerase: LWF01_09210.
4-Hydroxyphenylacetate <=> 3,4-Dihydroxyphenylacetate. 4-Hydroxyphenylacetate + Oxygen + NADH + H+ <=> 3,4-Dihydroxyphenylacetate + NAD+ + H2O (R02698, EC 1.14.14.9). Catalysed by 4-hydroxyphenylacetate 3-monooxygenase: LWF01_16600, hpaB (LWF01_17785).
Mandelonitrile <=> Prunasin. Prunasin + H2O <=> Mandelonitrile + D-Glucose (R02558, EC 3.2.1.21). Catalysed by beta-glucosidase: LWF01_01375, LWF01_05600, LWF01_17635; beta-glucosidase: LWF01_01130.
Prunasin <=> Amygdalin. Prunasin + D-Glucose <=> Amygdalin + H2O (R02985, EC 3.2.1.21). Catalysed by beta-glucosidase: LWF01_01375, LWF01_05600, LWF01_17635; beta-glucosidase: LWF01_01130.
Quercetin <=> Isoquercitrin. Isoquercitrin + H2O <=> Quercetin + beta-D-Glucose (R13065, EC 3.2.1.21). Catalysed by beta-glucosidase: LWF01_01375, LWF01_05600, LWF01_17635; beta-glucosidase: LWF01_01130.
Itaconate <=> Itaconyl-CoA. ATP + Itaconate + CoA <=> ADP + Orthophosphate + Itaconyl-CoA (R02404, EC 6.2.1.5). Catalysed by succinyl-CoA synthetase alpha subunit: sucD; succinyl-CoA synthetase beta subunit: sucC.
2-Deoxy-5-keto-D-gluconic acid 6-phosphate <=> 2-Deoxy-5-keto-D-gluconic acid. 2-Deoxy-5-keto-D-gluconic acid + ATP <=> 2-Deoxy-5-keto-D-gluconic acid 6-phosphate + ADP (R05661, EC 2.7.1.92). Catalysed by 5-dehydro-2-deoxygluconokinase: iolC (LWF01_16810).
D-Fructose 6-phosphate <=> D-Fructose 1,6-bisphosphate. Diphosphate + D-Fructose 6-phosphate <=> Orthophosphate + D-Fructose 1,6-bisphosphate (R00764, EC 2.7.1.90). Catalysed by ATP-dependent phosphofructokinase / diphosphate-dependent phosphofructokinase: LWF01_12405.
GTP <=> Guanosine 3'-diphosphate 5'-triphosphate. ATP + GTP <=> AMP + Guanosine 3'-diphosphate 5'-triphosphate (R00429, EC 2.7.6.5). Catalysed by GTP diphosphokinase / guanosine-3',5'-bis(diphosphate) 3'-diphosphatase: LWF01_08805.
Guanosine 3'-diphosphate 5'-triphosphate <=> Guanosine 3',5'-bis(diphosphate). Guanosine 3'-diphosphate 5'-triphosphate + H2O <=> Guanosine 3',5'-bis(diphosphate) + Orthophosphate (R03409, EC 3.6.1.11, 3.6.1.40). Catalysed by exopolyphosphatase / guanosine-5'-triphosphate,3'-diphosphate pyrophosphatase: LWF01_11545, LWF01_12805.
Guanosine 3',5'-bis(diphosphate) <=> GDP. Guanosine 3',5'-bis(diphosphate) + H2O <=> GDP + Diphosphate (R00336, EC 3.1.7.2). Catalysed by GTP diphosphokinase / guanosine-3',5'-bis(diphosphate) 3'-diphosphatase: LWF01_08805.
GDP <=> GTP. GTP + Pyruvate <=> GDP + Phosphoenolpyruvate (R00430, EC 2.7.1.40). Catalysed by pyruvate kinase: pyk.
GTP <=> 3',5'-Cyclic GMP. GTP <=> 3',5'-Cyclic GMP + Diphosphate (R00434, EC 4.6.1.1). Catalysed by adenylate cyclase: LWF01_11400.
Guanosine <=> Guanine. Guanosine + H2O <=> Guanine + D-Ribose (R01677, EC 3.2.2.1). Catalysed by purine nucleosidase: LWF01_14425.
Guanine <=> GMP. GMP + Diphosphate <=> Guanine + 5-Phospho-alpha-D-ribose 1-diphosphate (R01229, EC 2.4.2.8). Catalysed by hypoxanthine phosphoribosyltransferase: hpt (LWF01_12925).
Xanthosine <=> Xanthine. Xanthosine + H2O <=> Xanthine + D-Ribose (R02143, EC 3.2.2.1). Catalysed by purine nucleosidase: LWF01_14425.
Xanthine <=> Xanthosine 5'-phosphate. Xanthosine 5'-phosphate + Diphosphate <=> Xanthine + 5-Phospho-alpha-D-ribose 1-diphosphate (R02142, EC 2.4.2.8). Catalysed by hypoxanthine phosphoribosyltransferase: hpt.
Xanthosine 5'-phosphate <=> Xanthosine. Xanthosine 5'-phosphate + H2O <=> Xanthosine + Orthophosphate (R02719, EC 3.1.3.5). Catalysed by 5'-nucleotidase: LWF01_03700; 5'-nucleotidase: LWF01_08020.
Xanthosine <=> Xanthine. Xanthosine + Orthophosphate <=> Xanthine + alpha-D-Ribose 1-phosphate (R02297, EC 2.4.2.1). Catalysed by purine-nucleoside phosphorylase: LWF01_11065.
dGTP <=> dGMP. dGTP + H2O <=> dGMP + Diphosphate (R01855, EC 3.6.1.-). Catalysed by XTP/dITP diphosphohydrolase: rdgB (LWF01_11705).
dGTP <=> Deoxyguanosine. dGTP + H2O <=> Deoxyguanosine + Triphosphate (R01856, EC 3.1.5.1). Catalysed by dGTPase: LWF01_06350.
Deoxyguanosine <=> dGMP. dGMP + H2O <=> Deoxyguanosine + Orthophosphate (R01968, EC 3.1.3.5). Catalysed by 5'-nucleotidase: LWF01_03700; 5'-nucleotidase: LWF01_08020.
Deoxyguanosine <=> Guanine. Deoxyguanosine + Orthophosphate <=> Guanine + 2-Deoxy-D-ribose 1-phosphate (R01969, EC 2.4.2.1). Catalysed by purine-nucleoside phosphorylase: LWF01_11065.
Tetrahydrofolate <=> 10-Formyltetrahydrofolate. 10-Formyltetrahydrofolate + H2O <=> Formate + Tetrahydrofolate (R00944, EC 3.5.1.10). Catalysed by formyltetrahydrofolate deformylase: purU (LWF01_12160).
Folinic acid <=> 5,10-Methenyltetrahydrofolate. ATP + Folinic acid + H+ <=> ADP + Orthophosphate + 5,10-Methenyltetrahydrofolate (R02301, EC 6.3.3.2). Catalysed by 5-formyltetrahydrofolate cyclo-ligase: LWF01_02615.
Tetrahydrofolate <=> 10-Formyltetrahydrofolate. L-Methionyl-tRNA + 10-Formyltetrahydrofolate <=> Tetrahydrofolate + N-Formylmethionyl-tRNA (R03940, EC 2.1.2.9). Catalysed by methionyl-tRNA formyltransferase: fmt (LWF01_08600).
Tetrahydrofolate <=> 5,10-Methenyltetrahydrofolate. 5'-Phosphoribosylglycinamide + 5,10-Methenyltetrahydrofolate + H2O <=> 5'-Phosphoribosyl-N-formylglycinamide + Tetrahydrofolate (R04326, EC 2.1.2.2). Catalysed by phosphoribosylglycinamide formyltransferase 1: purN.
L-Methionine <=> Methanethiol. O-Acetyl-L-homoserine + Methanethiol <=> L-Methionine + Acetate (R00651, EC 2.5.1.49). Catalysed by O-acetylhomoserine (thiol)-lyase: LWF01_08015.
Thiosulfate <=> Sulfite. Thiosulfate + Cyanide ion <=> Sulfite + Thiocyanate (R01931, EC 2.8.1.1). Catalysed by thiosulfate/3-mercaptopyruvate sulfurtransferase: LWF01_03885, LWF01_06285.
Adenylyl sulfate <=> P1,P4-Bis(5'-adenosyl)tetraphosphate. Adenylyl sulfate + ATP <=> Sulfate + P1,P4-Bis(5'-adenosyl)tetraphosphate (R01618, EC 2.7.7.53). Catalysed by ATP adenylyltransferase: LWF01_08870.
Adenosine <=> Adenine. Adenosine + H2O <=> Adenine + D-Ribose (R01245, EC 3.2.2.1). Catalysed by purine nucleosidase: LWF01_14425.
Adenosine <=> Adenine. Adenosine + Orthophosphate <=> Adenine + alpha-D-Ribose 1-phosphate (R01561, EC 2.4.2.1). Catalysed by purine-nucleoside phosphorylase: LWF01_11065; purine-nucleoside/S-methyl-5'-thioadenosine phosphorylase / adenosine deaminase: pgeF.
AMP <=> Adenine. AMP + Diphosphate <=> Adenine + 5-Phospho-alpha-D-ribose 1-diphosphate (R00190, EC 2.4.2.7). Catalysed by adenine phosphoribosyltransferase: LWF01_04485, LWF01_17875.
P1,P4-Bis(5'-adenosyl)tetraphosphate <=> ADP. ADP + ATP <=> Orthophosphate + P1,P4-Bis(5'-adenosyl)tetraphosphate (R00126, EC 2.7.7.53). Catalysed by ATP adenylyltransferase: LWF01_08870.
ATP <=> 3',5'-Cyclic AMP. ATP <=> 3',5'-Cyclic AMP + Diphosphate (R00089, EC 4.6.1.1). Catalysed by adenylate cyclase: LWF01_11400.
3',5'-Cyclic AMP <=> AMP. 3',5'-Cyclic AMP + H2O <=> AMP (R00191, EC 3.1.4.53). Catalysed by 3',5'-cyclic-AMP phosphodiesterase: LWF01_00970, LWF01_06480.
dATP <=> dADP. dATP + Pyruvate <=> dADP + Phosphoenolpyruvate (R01138, EC 2.7.1.40). Catalysed by pyruvate kinase: pyk.
dADP <=> dAMP. ATP + dAMP <=> ADP + dADP (R01547, EC 2.7.4.3). Catalysed by adenylate kinase: LWF01_12245.
dAMP <=> Deoxyadenosine. dAMP + H2O <=> Deoxyadenosine + Orthophosphate (R02088, EC 3.1.3.5). Catalysed by 5'-nucleotidase: LWF01_03700; 5'-nucleotidase: LWF01_08020.
Deoxyadenosine <=> Deoxyinosine. Deoxyadenosine + H2O <=> Deoxyinosine + Ammonia (R02556, EC 3.5.4.4). Catalysed by adenosine deaminase: LWF01_12015, LWF01_12495.
Deoxyadenosine <=> Adenine. Deoxyadenosine + Orthophosphate <=> Adenine + 2-Deoxy-D-ribose 1-phosphate (R02557, EC 2.4.2.1). Catalysed by purine-nucleoside phosphorylase: LWF01_11065.
Methanesulfonic acid <=> Sulfite. Methanesulfonic acid + Reduced FMN + Oxygen <=> FMN + Sulfite + H2O + Formaldehyde (R10206, EC 1.14.14.34, 1.14.14.5). Catalysed by FMN reductase: LWF01_18810.
1-(5'-Phosphoribosyl)-5-amino-4-imidazolecarboxamide <=> 5-Amino-4-imidazolecarboxyamide. 1-(5'-Phosphoribosyl)-5-amino-4-imidazolecarboxamide + Diphosphate <=> 5-Amino-4-imidazolecarboxyamide + 5-Phospho-alpha-D-ribose 1-diphosphate (R04378, EC 2.4.2.7). Catalysed by adenine phosphoribosyltransferase: LWF01_04485, LWF01_17875.
Inosine <=> Hypoxanthine. Inosine + H2O <=> Hypoxanthine + D-Ribose (R01770, EC 3.2.2.1). Catalysed by purine nucleosidase: LWF01_14425.
Hypoxanthine <=> Adenine. Adenine + H2O <=> Hypoxanthine + Ammonia (R01244, EC 3.5.4.2). Catalysed by adenine deaminase: LWF01_00560, LWF01_14285; adenine deaminase: add (LWF01_14290).
Hypoxanthine <=> Deoxyinosine. Deoxyinosine + Orthophosphate <=> Hypoxanthine + 2-Deoxy-D-ribose 1-phosphate (R02748, EC 2.4.2.1). Catalysed by purine-nucleoside phosphorylase: LWF01_11065.
